tRNA metabolism in Saccharomyces cerevisiae S288C
Subsystem of Model Exported from COBRA Toolbox (hongzhonglu/yeast_GEM_multi_omics_analysis), a genome-scale metabolic model of Saccharomyces cerevisiae S288C. It holds 22 reactions and 23 genes.

reaction | equation | compartment | EC | gene rule | PMID
r_0157: alanyl-tRNA synthetase | ATP + L-alanine + tRNA(Ala) → Ala-tRNA(Ala) + AMP + diphosphate | cytoplasm | - | ALA1 | -
r_0209: arginyl-tRNA synthetase | ATP + L-arginine + tRNA(Arg) → AMP + Arg-tRNA(Arg) + diphosphate | cytoplasm | - | YDR341C | -
r_0212: Asparaginyl-tRNA synthetase | ATP + L-asparagine + tRNA(Asn) → AMP + Asn-tRNA(Asn) + diphosphate | cytoplasm | - | DED81 | -
r_0220: Aspartyl-tRNA synthetase | ATP + L-aspartate + tRNA(Asp) → AMP + Asp-tRNA(Asp) + diphosphate | cytoplasm | - | DPS1 | -
r_0313: cysteinyl-tRNA synthetase | ATP + L-cysteine + tRNA(Cys) → AMP + Cys-tRNA(Cys) + diphosphate | cytoplasm | - | CRS1 | -
r_0478: glutaminyl-tRNA synthetase | ATP + L-glutamine + tRNA(Gln) → AMP + diphosphate + Gln-tRNA(Gln) | cytoplasm | - | GLN4 | -
r_0479: glutamyl-tRNA synthetase | ATP + L-glutamate + tRNA(Glu) → AMP + diphosphate + Glu-tRNA(Glu) | cytoplasm | - | GUS1 | -
r_0512: glycyl-tRNA synthetase | ATP + L-glycine + tRNA(Gly) → AMP + diphosphate + Gly-tRNA(Gly) | cytoplasm | - | GRS1 or GRS2 | -
r_0539: histidyl-tRNA synthetase | ATP + L-histidine + tRNA(His) → AMP + diphosphate + His-tRNA(His) | cytoplasm | - | HTS1 | -
r_0540: histidyl-tRNA synthetase | ATP + L-histidine + tRNA(His) → AMP + diphosphate + His-tRNA(His) | cytoplasm | - | HTS1 | -
r_0665: isoleucyl-tRNA synthetase | ATP + L-isoleucine + tRNA(Ile) → AMP + diphosphate + Ile-tRNA(Ile) | cytoplasm | - | ILS1 | -
r_0701: leucyl-tRNA synthetase | ATP + L-leucine + tRNA(Leu) → AMP + diphosphate + Leu-tRNA(Leu) | cytoplasm | - | CDC60 | -
r_0711: lysyl-tRNA synthetase | ATP + L-lysine + tRNA(Lys) → AMP + diphosphate + Lys-tRNA(Lys) | cytoplasm | - | KRS1 | -
r_0729: methionyl-tRNA synthetase | ATP + L-methionine + tRNA(Met) → AMP + diphosphate + Met-tRNA(Met) | cytoplasm | - | MES1 | -
r_0852: phenylalanyl-tRNA synthetase | ATP + L-phenylalanine + tRNA(Phe) → AMP + diphosphate + Phe-tRNA(Phe) | cytoplasm | - | FRS2 and FRS1 | -
r_0941: prolyl-tRNA synthetase | ATP + L-proline + tRNA(Pro) → AMP + diphosphate + Pro-tRNA(Pro) | cytoplasm | - | YHR020W | -
r_0995: seryl-tRNA synthetase | ATP + L-serine + tRNA(Ser) → AMP + diphosphate + Ser-tRNA(Ser) | cytoplasm | - | SES1 or DIA4 | -
r_1042: threonyl-tRNA synthetase | ATP + L-threonine + tRNA(Thr) → AMP + diphosphate + Thr-tRNA(Thr) | cytoplasm | - | THS1 | -
r_1057: tryptophanyl-tRNA synthetase | ATP + L-tryptophan + tRNA(Trp) → AMP + diphosphate + Trp-tRNA(Trp) | cytoplasm | - | WRS1 | -
r_1066: tyrosyl-tRNA synthetase | ATP + L-tyrosine + tRNA(Tyr) → AMP + diphosphate + Tyr-tRNA(Tyr) | cytoplasm | - | TYS1 | -
r_1089: valyl-tRNA synthetase | ATP + L-valine + tRNA(Val) → AMP + diphosphate + Val-tRNA(Val) | cytoplasm | - | VAS1 | -
r_1090: valyl-tRNA synthetase | ATP + L-valine + tRNA(Val) → AMP + diphosphate + Val-tRNA(Val) | cytoplasm | - | VAS1 | -

Genes: ALA1, YDR341C, DED81, DPS1, CRS1, GLN4, GUS1, GRS1, GRS2, HTS1, ILS1, CDC60, KRS1, MES1, FRS2, FRS1, YHR020W, SES1, DIA4, THS1, WRS1, TYS1, VAS1